De Novo Triacylglycerol Biosynthesis TG(22:0/20:0/18:3(6Z,9Z,12Z)) (SMP0169440)

Organism: Rattus norvegicus
Category: Metabolite Pathway / Metabolic
Propagated by homology from SMP0019577

Reactions among these elements
1. Dihydroxyacetone phosphate + NADH => Glycerol 3-phosphate + NAD; catalysed by Glycerol-3-phosphate dehydrogenase [NAD(+)], cytoplasmic
2. Docosanoyl-CoA + Glycerol 3-phosphate => Coenzyme A + LysoPA(22:0/0:0); catalysed by Glycerol-3-phosphate acyltransferase (Gpat2)
3. LysoPA(22:0/0:0) + Eicosanoyl-CoA => Coenzyme A + PA(22:0/20:0); catalysed by 1-Acyl-sn-glycerol-3-phosphate acyltransferase
4. PA(22:0/20:0) + Water => DG(22:0/20:0/0:0) + Phosphate; catalysed by Phosphatidate phosphatase
5. DG(22:0/20:0/0:0) + γ-Linolenoyl-CoA => TG(22:0/20:0/18:3(6Z,9Z,12Z)) + Coenzyme A; catalysed by Diacylglycerol O-acyltransferase

Proteins
Glycerol-3-phosphate dehydrogenase [NAD(+)], cytoplasmic (Gpd1, Q5I0F4)

Metabolites
Coenzyme A; DG(22:0/20:0/0:0); Dihydroxyacetone phosphate; Docosanoyl-CoA; Eicosanoyl-CoA; Glycerol 3-phosphate; Hydrogen Ion; LysoPA(22:0/0:0); NAD; NADH; PA(22:0/20:0); Phosphate; TG(22:0/20:0/18:3(6Z,9Z,12Z)); Water; γ-Linolenoyl-CoA

Description
A triglyceride (TG, triacylglycerol, TAG, or triacylglyceride) is an ester derived from glycerol and three fatty acids. Triglycerides are the main constituents of body fat in humans and other animals, as well as vegetable fat. They are also present in the blood to enable the bidirectional transference of adipose fat and blood glucose from the liver, and are a major component of human skin oils. (Wikipedia) De novo biosynthesis of triglycerides is also known as the phosphatidic acid pathway, and it is mainly associated with the liver and adipose tissue. All membrane-localized enzymes are coloured dark green in the image. First, dihydroxyacetone phosphate (or glycerone phosphate) from glycolysis is used by the cytosolic enzyme glycerol-3-phosphate dehydrogenase [NAD(+)] to synthesize sn-glycerol 3-phosphate. Second, the mitochondrial outer membrane enzyme glycerol-3-phosphate acyltransferase esterifies an acyl-group to the sn-1 position of sn-glycerol 3-phosphate to form 1-acyl-sn-glycerol 3-phosphate (lysophosphatidic acid or LPA). The next three steps are localized to the endoplasmic reticulum membrane. The enzyme 1-acyl-sn-glycerol-3-phosphate acyltransferase converts LPA into phosphatidic acid (1,2-diacyl-sn-glycerol 3-phosphate) by esterifying an acyl-group to the sn-2 position of the glycerol backbone. Next, magnesium-dependent phosphatidate phosphatase catalyzes the conversion of phosphatidic acid into diacylglycerol. Last, the enzyme diacylglycerol O-acyltransferase synthesizes triacylglycerol from diacylglycerol and a fatty acyl-CoA.

References
PMID 15057822, PMID 22673903